Glycolysis / Gluconeogenesis in Lactobacillus crispatus
Subsystem of Lactobacillus crispatus strain VMC2 (Tjmoutinho/Lactobacillus), a genome-scale metabolic model of Lactobacillus crispatus. It holds 17 reactions and 23 genes.
The model file names no subsystems; reactions are grouped by the subsystem or pathway that their identifiers have in BiGG, VMH, KEGG or MetaCyc, so a group may be only a fragment of its pathway.

- ATP + Oxaloacetate => ADP + CO2 + Phosphoenolpyruvate in the cytosol. ATP:oxaloacetate carboxy-lyase (transphosphorylating;phosphoenolpyruvate-forming) (EC 4.1.1.49), encoded by 47770__SBML_DOT#SBML_DOT__peg_._1868.
- Oxaloacetate + ITP <=> CO2 + Phosphoenolpyruvate + IDP in the cytosol. ITP:oxaloacetate carboxy-lyase (adding ITP; phosphoenolpyruvate-forming) (EC 4.1.1.32), encoded by 47770__SBML_DOT#SBML_DOT__peg_._2088.
- ATP + Pyruvate <=> ADP + Phosphoenolpyruvate + H+ in the cytosol. ATP:pyruvate 2-O-phosphotransferase (EC 2.7.1.40), encoded by 47770__SBML_DOT#SBML_DOT__peg_._1799.
- 2-Phospho-D-glycerate <=> H2O + Phosphoenolpyruvate in the cytosol. 2-phospho-D-glycerate hydro-lyase (phosphoenolpyruvate-forming) (EC 4.2.1.11), encoded by 47770__SBML_DOT#SBML_DOT__peg_._523.
- H2O + Salicin-6P => beta-D-Glucose 6-phosphate + Saligenin in the cytosol. Salicin 6-phosphate glucohydrolase (EC 3.2.1.86), encoded by (47770__SBML_DOT#SBML_DOT__peg_._143 or 47770__SBML_DOT#SBML_DOT__peg_._144 or 47770__SBML_DOT#SBML_DOT__peg_._2004 or 47770__SBML_DOT#SBML_DOT__peg_._2232 or 47770__SBML_DOT#SBML_DOT__peg_._745) or (47770__SBML_DOT#SBML_DOT__peg_._143 or 47770__SBML_DOT#SBML_DOT__peg_._144 or 47770__SBML_DOT#SBML_DOT__peg_._2004 or 47770__SBML_DOT#SBML_DOT__peg_._2232 or 47770__SBML_DOT#SBML_DOT__peg_._745).
- beta-D-Glucose 6-phosphate <=> D-fructose-6-phosphate in the cytosol. beta-D-Glucose 6-phosphate ketol-isomerase (EC 5.3.1.9), encoded by 47770__SBML_DOT#SBML_DOT__peg_._1104.
- D-glucose-6-phosphate <=> beta-D-Glucose 6-phosphate in the cytosol. alpha-D-Glucose 6-phosphate ketol-isomerase (EC 5.1.3.15, 5.3.1.9), encoded by 47770__SBML_DOT#SBML_DOT__peg_._1104.
- NAD + Phosphate + Glyceraldehyde3-phosphate <=> NADH + H+ + 1,3-Bisphospho-D-glycerate in the cytosol. D-Glyceraldehyde-3-phosphate:NAD+ oxidoreductase(phosphorylating) (EC 1.2.1.12, 1.2.1.59), encoded by 47770__SBML_DOT#SBML_DOT__peg_._602.
- ATP + 3-Phosphoglycerate <=> ADP + 1,3-Bisphospho-D-glycerate in the cytosol. ATP:3-phospho-D-glycerate 1-phosphotransferase (EC 2.7.2.3), encoded by 47770__SBML_DOT#SBML_DOT__peg_._601.
- Oxaloacetate + GTP => CO2 + GDP + Phosphoenolpyruvate in the cytosol. GTP:oxaloacetate carboxy-lyase (adding GTP;phosphoenolpyruvate-forming) (EC 4.1.1.32), encoded by 47770__SBML_DOT#SBML_DOT__peg_._2088.
- NAD + L-Lactate <=> NADH + Pyruvate + H+ in the cytosol. (S)-Lactate:NAD+ oxidoreductase (EC 1.1.1.27), encoded by (47770__SBML_DOT#SBML_DOT__peg_._1269 or 47770__SBML_DOT#SBML_DOT__peg_._418 or 47770__SBML_DOT#SBML_DOT__peg_._54) or (47770__SBML_DOT#SBML_DOT__peg_._1269 or 47770__SBML_DOT#SBML_DOT__peg_._418 or 47770__SBML_DOT#SBML_DOT__peg_._54).
- Glyceraldehyde3-phosphate <=> Glycerone-phosphate in the cytosol. D-glyceraldehyde-3-phosphate aldose-ketose-isomerase (EC 5.3.1.1), encoded by 47770__SBML_DOT#SBML_DOT__peg_._600.
- H2O + Arbutin-6P => Quinol + beta-D-Glucose 6-phosphate in the cytosol. Arbutin 6-phosphate glucohydrolase (EC 3.2.1.86), encoded by (47770__SBML_DOT#SBML_DOT__peg_._143 or 47770__SBML_DOT#SBML_DOT__peg_._144 or 47770__SBML_DOT#SBML_DOT__peg_._2004 or 47770__SBML_DOT#SBML_DOT__peg_._2232 or 47770__SBML_DOT#SBML_DOT__peg_._745) or (47770__SBML_DOT#SBML_DOT__peg_._143 or 47770__SBML_DOT#SBML_DOT__peg_._144 or 47770__SBML_DOT#SBML_DOT__peg_._2004 or 47770__SBML_DOT#SBML_DOT__peg_._2232 or 47770__SBML_DOT#SBML_DOT__peg_._745).
- 2-Phospho-D-glycerate <=> 3-Phosphoglycerate in the cytosol. 2-Phospho-D-glycerate 2,3-phosphomutase (EC 5.4.2.1, 5.4.2.11, 5.4.2.12), encoded by 47770__SBML_DOT#SBML_DOT__peg_._553 or 47770__SBML_DOT#SBML_DOT__peg_._95.
- NAD + Ethanol <=> NADH + H+ + Acetaldehyde in the cytosol. Ethanol:NAD+ oxidoreductase (EC 1.1.1.1, 1.1.1.71), encoded by (47770__SBML_DOT#SBML_DOT__peg_._2009 or 47770__SBML_DOT#SBML_DOT__peg_._988 or 47770__SBML_DOT#SBML_DOT__peg_._989) or (47770__SBML_DOT#SBML_DOT__peg_._2009 or 47770__SBML_DOT#SBML_DOT__peg_._988 or 47770__SBML_DOT#SBML_DOT__peg_._989).
- Glucose-1-phosphate <=> D-glucose-6-phosphate in the cytosol. alpha-D-Glucose 1-phosphate 1,6-phosphomutase (EC 5.4.2.2, 5.4.2.5), encoded by 47770__SBML_DOT#SBML_DOT__peg_._1061.
- D-Glucose <=> beta-D-Glucose in the cytosol. D-glucose 1-epimerase (EC 5.1.3.3), encoded by 47770__SBML_DOT#SBML_DOT__peg_._28.

Genes: 47770__SBML_DOT#SBML_DOT__peg_._1868, 47770__SBML_DOT#SBML_DOT__peg_._2088, 47770__SBML_DOT#SBML_DOT__peg_._1799, 47770__SBML_DOT#SBML_DOT__peg_._143, 47770__SBML_DOT#SBML_DOT__peg_._144, 47770__SBML_DOT#SBML_DOT__peg_._2004, 47770__SBML_DOT#SBML_DOT__peg_._2232, 47770__SBML_DOT#SBML_DOT__peg_._745, 47770__SBML_DOT#SBML_DOT__peg_._602, 47770__SBML_DOT#SBML_DOT__peg_._1104, 47770__SBML_DOT#SBML_DOT__peg_._1269, 47770__SBML_DOT#SBML_DOT__peg_._418, 47770__SBML_DOT#SBML_DOT__peg_._54, 47770__SBML_DOT#SBML_DOT__peg_._600, 47770__SBML_DOT#SBML_DOT__peg_._601, 47770__SBML_DOT#SBML_DOT__peg_._553, 47770__SBML_DOT#SBML_DOT__peg_._95, 47770__SBML_DOT#SBML_DOT__peg_._2009, 47770__SBML_DOT#SBML_DOT__peg_._988, 47770__SBML_DOT#SBML_DOT__peg_._989, 47770__SBML_DOT#SBML_DOT__peg_._523, 47770__SBML_DOT#SBML_DOT__peg_._1061, 47770__SBML_DOT#SBML_DOT__peg_._28